Exchange and demand reactions in an organism or community that the file does not name
Subsystem of BC07LN_62 (blhansen/GEM_method_review), a genome-scale metabolic model of an organism or community that the file does not name. It holds 49 reactions.

Boundary reactions, mitochondrion, leaves the system: dATP(4-); dCTP; dGTP; dTTP(4-).
Boundary reactions, cytoplasm, leaves the system: L-cystine; anthranilate; folic acid.
Boundary reactions, extracellular space, both ways: acetylcholine; ADP-D-ribose(2-); ATP(4-); diglyceride; alpha-L-Fuc-(1->2)-beta-D-Gal-(1->4)-[alpha-L-Fuc-(1->3)]-beta-D-GlcNAc-(1->3)-beta-D-Gal-(1->4)-beta-D-Glc-(1->1')-Cer; Leb glycolipid; Lacto-N-fucopentaosyl III ceramide; D-glucopyranose; glycerate; palmitoleate; leukotriene C4(2-); leukotriene E4(1-); monoglyceride; superoxide; phosphatidylethanolamine; phosphatidyl-L-serine(1-); fatty acid anion; sphinganine 1-phosphate(1-); sphingosine 1-phosphate(1-); thiamine(1+) triphosphate(4-); 7,9-dihydro-1H-purine-2,6,8(3H)-trione; UTP(4-); calciol; 16-hydroxypalmitate; 7,8-dihydroneopterin 3'-triphosphate(4-); hydrosulfide; 7,8-dihydroneopterin; 3-O-beta-D-galactosyl-sn-glycerol; uroporphyrinogen I(8-); coproporphyrinogen I(4-); Xanthurenic acid; glycolithocholate; cyanosulfurous acid anion; isovaleryl carnitine; glycylglycine; sorbitol; S-sulfo-L-cysteine; coenzyme Q10; ubiquinol-10; 4-methyl-2-oxopentanoate; 5'-xanthylate(2-); cis-aconitate(3-).